Sphingoglycolipid metabolism in an organism or community that the file does not name
Subsystem of Generated by getModelFromHomology using iTO977 and KEGG (ModelSEED/ModelSEEDDatabase), a genome-scale metabolic model of an organism or community that the file does not name. It holds 20 reactions.

1. Inositol phosphosphingolipids phospholipase C, EC 3.1.4.3
   phosphatidylcholines → diglycerides + choline phosphate  (cytoplasm)

2. Inositol phosphosphingolipids phospholipase C, EC 3.1.4.-
   diglycerides + inositol-phosphoryl-D-ceramide → 1-phosphatidyl-1D-myo-inositols + D-ceramide  (cytoplasm)

3. Aureobasidin A resistance protein
   1-phosphatidyl-1D-myo-inositols + D-ceramide → diglycerides + inositol-phosphoryl-D-ceramide  (cytoplasm)

4. Inositol phosphosphingolipids phospholipase C, EC 3.1.4.-
   diglycerides + inositol-phosphoryl-P-ceramide → P-ceramide + 1-phosphatidyl-P-myo-inositol  (cytoplasm)

5. Aureobasidin A resistance protein
   1-phosphatidyl-1D-myo-inositols + P-ceramide → diglycerides + inositol-phosphoryl-P-ceramide  (cytoplasm)

6. Inositol phosphosphingolipids phospholipase C, EC 3.1.4.-
   inositol-phosphoryl-P-ceramide → P-ceramide + 1D-myo-inositol 3-phosphate  (cytoplasm)

7. Inositolphosphorylceramide-B C-26 hydroxylase, EC 1.-.-.-
   NADH + P-ceramide + oxygen → NADP(+) + D-ceramide  (cytoplasm)

8. Alkaline ceramidase YDC1, EC 3.5.1.-
   D-ceramide → sphinganine  (cytoplasm)

9. Sphingosine N-acyltransferase LAC1, EC 2.3.1.24
   long-chain acyl-CoAs + sphinganine → coenzyme A + D-ceramide  (cytoplasm)

10. Sphingoid long chain base kinase 4, EC 2.7.1.91
   ATP + sphinganine → ADP + sphinganine 1-phosphate  (cytoplasm)

11. Sphingosine-1-phosphate phosphatase 1, EC 3.1.3.-
   sphinganine 1-phosphate → phosphate + sphinganine  (cytoplasm)

12. Sphingolipid C4-hydroxylase SUR2, EC 1.41.31.69
   NADPH + oxygen + sphinganine → NADP(+) + phytosphingosine  (cytoplasm)

13. Sphingosine N-acyltransferase LAC1, EC 2.3.1.24
   long-chain acyl-CoAs + phytosphingosine → coenzyme A + P-ceramide  (cytoplasm)

14. Alkaline ceramidase YDC1, EC 3.5.1.-
   P-ceramide → phytosphingosine  (cytoplasm)

15. Sphingoid long chain base kinase 4, EC 2.7.1.91
   ATP + phytosphingosine → ADP + phytosphingosine 1-phosphate  (cytoplasm)

16. Sphingosine-1-phosphate phosphatase 1, EC 3.1.3.-
   phytosphingosine 1-phosphate → phosphate + phytosphingosine  (cytoplasm)

17. Inositol phosphosphingolipids phospholipase C, EC 3.1.4.-
   inositol-phosphoryl-D-ceramide → D-ceramide + 1D-myo-inositol 3-phosphate  (cytoplasm)

18. Serine palmitoyltransferase 1, EC 2.3.1.50
   L-serine + palmitoyl-CoA → CO2 + coenzyme A + 3-dehydrosphinganine  (cytoplasm)

19. 3-ketodihydrosphingosine reductase TSC10, EC 1.1.1.102
   NADPH + 3-dehydrosphinganine → NADP(+) + sphinganine  (cytoplasm)

20. Model-specific reaction, involved in sphingoglycolipid metabolism
   C26-CoA → long-chain acyl-CoAs  (cytoplasm)